Path2Models BMID000000140430: Pentose and glucuronate interconversions
Organism: Methylomicrobium alcaliphilum (strain DSM 19304 / NCIMB 14124 / VKM B-2133 / 20Z)
3 reactions and 6 genes.
The model assigns no subsystems; reactions are grouped by the KEGG pathway of their KEGG reaction, so a group may be only a fragment of its pathway. Arrows are two-way because the pipeline did not curate directions.

reaction | equation | compartment | EC | gene rule | PMID
MNXR4653_i: D-Ribulose-5-phosphate 3-epimerase | D-xylulose 5-phosphate(2-) <=> D-ribulose 5-phosphate(2-) | intracellular | 5.1.3.1 | MEALZ_3997 or MetaCyc_GJFB_4023_MONOMER | -
MNXR37123_i: UTP:alpha-D-glucose-1-phosphate uridylyltransferase | H(+) + diphosphate(3-) + UDP-D-glucose(2-) <=> H(+) + UTP (3-) + alpha-D-glucose 1-phosphate(2-) | intracellular | 2.7.7.9 | MEALZ_2754 or MetaCyc_GJFB_2769_MONOMER | -
MNXR24865_i: UDP-glucose:NAD+ 6-oxidoreductase | H2O + UDP-D-glucose(2-) + 2 NAD(+) <=> 3 H(+) + 2 NADH(2-) + UDP-alpha-D-glucuronate(3-) | intracellular | 1.1.1.22 | MEALZ_0384 or MetaCyc_GJFB_388_MONOMER | -

Genes: MEALZ_3997, MetaCyc_GJFB_4023_MONOMER, MEALZ_2754, MetaCyc_GJFB_2769_MONOMER, MEALZ_0384, MetaCyc_GJFB_388_MONOMER